A KEGG organism pathway
Organism: Rhodobacteraceae bacterium SC52 (Prokaryotes > Bacteria > Alphaproteobacteria > unclassified Paracoccaceae)
Projected from a reference pathway through KEGG orthologs, so not all of it need apply to this organism.
Only part of this genome's gene assignments is listed here. (part 8 of 8)

Further reactions:
  Peptide <=> L-Proline. Peptide + H2O <=> L-Proline + Peptide (R00135, EC 3.4.11.5). Catalysed by proline iminopeptidase: pip (G5B39_01780).
  4-Hydroxy-2-oxoglutarate <=> Glyoxylate. 4-Hydroxy-2-oxoglutarate <=> Pyruvate + Glyoxylate (R00470, EC 4.1.3.42). Catalysed by 2-dehydro-3-deoxyphosphogluconate aldolase / (4S)-4-hydroxy-2-oxoglutarate aldolase: eda.
  L-Asparagine <=> L-Aspartate. L-Asparagine + H2O <=> L-Aspartate + Ammonia (R00485, EC 3.5.1.1). Catalysed by L-asparaginase: G5B39_05365.
  Formamide <=> Ammonia. Formamide + H2O <=> Formate + Ammonia (R00524, EC 3.5.1.49). Catalysed by formamidase: G5B39_15040, G5B39_16800.
  ITP <=> IMP. ITP + H2O <=> IMP + Diphosphate (R00720, EC 3.6.1.66). Catalysed by XTP/dITP diphosphohydrolase: rdgB; nucleoside triphosphate diphosphatase: mazG.
  ITP <=> IDP. ATP + IDP <=> ADP + ITP (R00722, EC 2.7.4.6). Catalysed by nucleoside-diphosphate kinase: ndk.
  Ethanol <=> Acetaldehyde. Ethanol + NAD+ <=> Acetaldehyde + NADH + H+ (R00754, EC 1.1.1.1). Catalysed by S-(hydroxymethyl)glutathione dehydrogenase / alcohol dehydrogenase: G5B39_02040.
  Mannitol <=> D-Fructose. Mannitol + NAD+ <=> D-Fructose + NADH + H+ (R00868, EC 1.1.1.67). Catalysed by mannitol 2-dehydrogenase: G5B39_16245.
  D-Sorbitol <=> D-Fructose. D-Sorbitol + NAD+ <=> D-Fructose + NADH + H+ (R00875, EC 1.1.1.-). Catalysed by galactitol 2-dehydrogenase / sorbitol dehydrogenase: G5B39_12405.
  D-Ribose <=> D-Ribose 5-phosphate. ATP + D-Ribose <=> ADP + D-Ribose 5-phosphate (R01051, EC 2.7.1.15). Catalysed by ribokinase: G5B39_13365.
  ADP-ribose <=> D-Ribose 5-phosphate. ADP-ribose + H2O <=> AMP + D-Ribose 5-phosphate (R01054, EC 3.6.1.13, 3.6.1.-). Catalysed by ADP-ribose diphosphatase: G5B39_11645.
  O-Acetyl-L-homoserine <=> L-Homocysteine. O-Acetyl-L-homoserine + Hydrogen sulfide <=> L-Homocysteine + Acetate (R01287, EC 2.5.1.49). Catalysed by O-acetylhomoserine (thiol)-lyase: G5B39_08675.
  Acyl-[acyl-carrier protein] <=> trans-2,3-Dehydroacyl-[acyl-carrier protein]. Acyl-[acyl-carrier protein] + NADP+ <=> trans-2,3-Dehydroacyl-[acyl-carrier protein] + NADPH + H+ (R01404, EC 1.3.1.10). Catalysed by enoyl-[acyl-carrier protein] reductase I: G5B39_05935, fabI.
  5-Methylcytosine <=> Thymine. 5-Methylcytosine + H2O <=> Thymine + Ammonia (R01411, EC 3.5.4.1). Catalysed by cytosine/creatinine deaminase: G5B39_00290, G5B39_13885, G5B39_16845.
  D-Xylonate <=> 2-Dehydro-3-deoxy-D-xylonate. D-Xylonate <=> 2-Dehydro-3-deoxy-D-xylonate + H2O (R02429, EC 4.2.1.82). Catalysed by xylonate dehydratase: G5B39_13275.
  D-Xylose <=> D-Xylulose (R01432, EC 5.3.1.5). Catalysed by xylose isomerase: xylA.
  Cob(I)alamin <=> Cobamide coenzyme. ATP + Cob(I)alamin <=> Triphosphate + Cobamide coenzyme (R01492, EC 2.5.1.17). Catalysed by cob(I)alamin adenosyltransferase: G5B39_04610; cob(I)alamin adenosyltransferase: cobO.
  Deoxycytidine <=> dCMP. dCMP + H2O <=> Deoxycytidine + Orthophosphate (R01664, EC 3.1.3.5, 3.1.3.89). Catalysed by 5'/3'-nucleotidase: surE; 5'-nucleotidase: G5B39_01655; 5'-nucleotidase / UDP-sugar diphosphatase: G5B39_00325.
  Pyridoxal <=> Pyridoxamine. Pyridoxamine + H2O + Oxygen <=> Pyridoxal + Ammonia + Hydrogen peroxide (R01710, EC 1.4.3.5). Catalysed by pyridoxamine 5'-phosphate oxidase: G5B39_00705, pdxH.
  Pyridoxal <=> Pyridoxine. Pyridoxine + Oxygen <=> Pyridoxal + Hydrogen peroxide (R01711, EC 1.4.3.5). Catalysed by pyridoxamine 5'-phosphate oxidase: G5B39_00705, pdxH.
  (R)-S-Lactoylglutathione <=> (R)-Lactate. (R)-S-Lactoylglutathione + H2O <=> Glutathione + (R)-Lactate (R01736, EC 3.1.2.6). Catalysed by hydroxyacylglutathione hydrolase: gloB (G5B39_05510).
  O-Acetyl-L-homoserine <=> L-Homoserine. Acetyl-CoA + L-Homoserine <=> CoA + O-Acetyl-L-homoserine (R01776, EC 2.3.1.31). Catalysed by homoserine O-succinyltransferase/O-acetyltransferase: G5B39_11815.
  D-Glucosamine <=> D-Glucosamine 6-phosphate. ATP + D-Glucosamine <=> ADP + D-Glucosamine 6-phosphate (R01961, EC 2.7.1.8). Catalysed by glucosamine kinase: G5B39_17030.
  O-Acetyl-L-homoserine <=> L-Homocysteine. O-Acetyl-L-homoserine + Thiosulfate + Thioredoxin + H+ <=> L-Homocysteine + Sulfite + Thioredoxin disulfide + Acetate (R02026). Catalysed by cystathionine gamma-synthase: G5B39_11965; O-acetylhomoserine (thiol)-lyase: G5B39_08675.
  Imidazole-4-acetaldehyde <=> Imidazole-4-acetate. Imidazole-4-acetaldehyde + NAD+ + H2O <=> Imidazole-4-acetate + NADH + H+ (R04065, EC 1.2.1.3). Catalysed by aldehyde dehydrogenase (NAD+): G5B39_03195, G5B39_03575, G5B39_04095, G5B39_15305.
  Nicotinamide-beta-riboside <=> Nicotinamide. Nicotinamide-beta-riboside + Orthophosphate <=> Nicotinamide + alpha-D-Ribose 1-phosphate (R02294, EC 2.4.2.1). Catalysed by purine-nucleoside phosphorylase: deoD.
  Nicotinamide-beta-riboside <=> Nicotinamide D-ribonucleotide. Nicotinamide D-ribonucleotide + H2O <=> Nicotinamide-beta-riboside + Orthophosphate (R02323, EC 3.1.3.5). Catalysed by 5'/3'-nucleotidase: surE; 5'-nucleotidase / UDP-sugar diphosphatase: G5B39_00325.
  Nicotinamide D-ribonucleotide <=> NAD+. NAD+ + H2O <=> AMP + Nicotinamide D-ribonucleotide (R00103, EC 3.6.1.9). Catalysed by nucleoside triphosphate diphosphatase: mazG.
  Nicotinamide D-ribonucleotide <=> NAD+. ATP + Nicotinamide D-ribonucleotide <=> Diphosphate + NAD+ (R00137, EC 2.7.7.18). Catalysed by nicotinate-nucleotide adenylyltransferase: G5B39_06135.
  Nicotinamide D-ribonucleotide <=> Nicotinate D-ribonucleotide. Nicotinamide D-ribonucleotide + H2O <=> Nicotinate D-ribonucleotide + Ammonia (R02322, EC 3.5.1.42). Catalysed by nicotinamide-nucleotide amidase: G5B39_10760.
  2-Dehydro-3-deoxy-L-rhamnonate <=> 2,4-Diketo-3-deoxy-L-fuconate. 2-Dehydro-3-deoxy-L-rhamnonate + NAD+ <=> 2,4-Diketo-3-deoxy-L-fuconate + NADH + H+ (R11339, EC 1.1.1.401). Catalysed by 2-dehydro-3-deoxy-L-rhamnonate dehydrogenase (NAD+): G5B39_10225.
  2,4-Diketo-3-deoxy-L-fuconate <=> (S)-Lactate. 2,4-Diketo-3-deoxy-L-fuconate + H2O <=> (S)-Lactate + Pyruvate (R10691, EC 3.7.1.26). Catalysed by 2,4-didehydro-3-deoxy-L-rhamnonate hydrolase: G5B39_15325.
  Deoxycytidine <=> Deoxyuridine. Deoxycytidine + H2O <=> Deoxyuridine + Ammonia (R02485, EC 3.5.4.5). Catalysed by cytidine deaminase: G5B39_08385.
  Deoxyuridine <=> dUMP. ATP + Deoxyuridine <=> ADP + dUMP (R02099, EC 2.7.1.21). Catalysed by thymidine kinase: G5B39_02575.
  Deoxyuridine <=> dUMP. dUMP + H2O <=> Deoxyuridine + Orthophosphate (R02102, EC 3.1.3.5, 3.1.3.89). Catalysed by 5'/3'-nucleotidase: surE; 5'-nucleotidase: G5B39_01655; 5'-nucleotidase / UDP-sugar diphosphatase: G5B39_00325.
  Deoxyuridine <=> Uracil. Deoxyuridine + Orthophosphate <=> Uracil + 2-Deoxy-D-ribose 1-phosphate (R02484, EC 2.4.2.4, 2.4.2.1). Catalysed by thymidine phosphorylase: G5B39_08390; purine-nucleoside phosphorylase: deoD.
  (R)-Lactaldehyde <=> Methylglyoxal. (R)-Lactaldehyde + NAD+ <=> Methylglyoxal + NADH + H+ (R02527, EC 1.1.1.79). Catalysed by glyoxylate/hydroxypyruvate reductase: G5B39_11505.
  (R)-S-Lactoylglutathione <=> Methylglyoxal. (R)-S-Lactoylglutathione <=> Glutathione + Methylglyoxal (R02530, EC 4.4.1.5). Catalysed by lactoylglutathione lyase: G5B39_08460.
  beta-D-Fructose 6-phosphate <=> alpha-D-Glucose 6-phosphate. alpha-D-Glucose 6-phosphate <=> beta-D-Fructose 6-phosphate (R02740, EC 5.3.1.9). Catalysed by glucose-6-phosphate isomerase: pgi.
  2-Deoxy-D-ribose 1-phosphate <=> 2-Deoxy-D-ribose 5-phosphate (R02749, EC 5.4.2.7). Catalysed by phosphopentomutase: G5B39_08395.
  2-Deoxy-D-ribose 5-phosphate <=> D-Glyceraldehyde 3-phosphate. 2-Deoxy-D-ribose 5-phosphate <=> D-Glyceraldehyde 3-phosphate + Acetaldehyde (R01066, EC 4.1.2.4). Catalysed by deoxyribose-phosphate aldolase: deoC (G5B39_04090).
  2-Deoxy-D-ribose 5-phosphate <=> Deoxyribose. 2-Deoxy-D-ribose 5-phosphate + ADP <=> Deoxyribose + ATP (R02750, EC 2.7.1.15). Catalysed by ribokinase: G5B39_13365.
  3-Oxoacyl-[acyl-carrier protein] <=> (3R)-3-Hydroxyacyl-[acyl-carrier protein]. (3R)-3-Hydroxyacyl-[acyl-carrier protein] + NADP+ <=> 3-Oxoacyl-[acyl-carrier protein] + NADPH + H+ (R02767, EC 1.1.1.100). Catalysed by 3-oxoacyl-[acyl-carrier protein] reductase: fabG, G5B39_14915.
  (3R)-3-Hydroxyacyl-[acyl-carrier protein] <=> trans-2,3-Dehydroacyl-[acyl-carrier protein]. (3R)-3-Hydroxyacyl-[acyl-carrier protein] <=> trans-2,3-Dehydroacyl-[acyl-carrier protein] + H2O (R10208, EC 4.2.1.59). Catalysed by 3-hydroxyacyl-[acyl-carrier protein] dehydratase / trans-2-decenoyl-[acyl-carrier protein] isomerase: fabA; 3-hydroxyacyl-[acyl-carrier-protein] dehydratase: fabZ.
  UDP-N-acetylmuramoyl-L-alanine <=> UDP-N-acetylmuramoyl-L-alanyl-D-glutamate. ATP + UDP-N-acetylmuramoyl-L-alanine + D-Glutamate <=> ADP + Orthophosphate + UDP-N-acetylmuramoyl-L-alanyl-D-glutamate (R02783, EC 6.3.2.9). Catalysed by UDP-N-acetylmuramoylalanine--D-glutamate ligase: G5B39_06775.
  UDP-N-acetylmuramoyl-L-alanyl-gamma-D-glutamyl-L-lysine <=> UDPMurNAc(oyl-L-Ala-D-gamma-Glu-L-Lys-D-Ala-D-Ala). ATP + UDP-N-acetylmuramoyl-L-alanyl-gamma-D-glutamyl-L-lysine + D-Alanyl-D-alanine <=> ADP + Orthophosphate + UDPMurNAc(oyl-L-Ala-D-gamma-Glu-L-Lys-D-Ala-D-Ala) (R04573, EC 6.3.2.10). Catalysed by UDP-N-acetylmuramoyl-tripeptide--D-alanyl-D-alanine ligase: G5B39_06765.
  UDPMurNAc(oyl-L-Ala-D-gamma-Glu-L-Lys-D-Ala-D-Ala) <=> MurAc(oyl-L-Ala-D-gamma-Glu-L-Lys-D-Ala-D-Ala)-diphospho-undecaprenol. UDPMurNAc(oyl-L-Ala-D-gamma-Glu-L-Lys-D-Ala-D-Ala) + di-trans,poly-cis-Undecaprenyl phosphate <=> UMP + MurAc(oyl-L-Ala-D-gamma-Glu-L-Lys-D-Ala-D-Ala)-diphospho-undecaprenol (R05629, EC 2.7.8.13). Catalysed by phospho-N-acetylmuramoyl-pentapeptide-transferase: G5B39_06770.
  MurAc(oyl-L-Ala-D-gamma-Glu-L-Lys-D-Ala-D-Ala)-diphospho-undecaprenol <=> Undecaprenyl-diphospho-N-acetylmuramoyl-(N-acetylglucosamine)-L-alanyl-gamma-D-glutamyl-L-lysyl-D-alanyl-D-alanine. MurAc(oyl-L-Ala-D-gamma-Glu-L-Lys-D-Ala-D-Ala)-diphospho-undecaprenol + UDP-N-acetyl-alpha-D-glucosamine <=> Undecaprenyl-diphospho-N-acetylmuramoyl-(N-acetylglucosamine)-L-alanyl-gamma-D-glutamyl-L-lysyl-D-alanyl-D-alanine + UDP (R05662, EC 2.4.1.227). Catalysed by UDP-N-acetylglucosamine--N-acetylmuramyl-(pentapeptide) pyrophosphoryl-undecaprenol N-acetylglucosamine transferase: G5B39_06785.
  XTP <=> Xanthosine 5'-phosphate. XTP + H2O <=> Xanthosine 5'-phosphate + Diphosphate (R02720, EC 3.6.1.66). Catalysed by XTP/dITP diphosphohydrolase: rdgB.
  Pantetheine <=> Pantetheine 4'-phosphate. ATP + Pantetheine <=> ADP + Pantetheine 4'-phosphate (R02971, EC 2.7.1.33). Catalysed by type III pantothenate kinase: G5B39_00510.
  Reduced coenzyme F420 <=> Coenzyme F420. Coenzyme F420 + Hydrogen <=> Reduced coenzyme F420 (R03025, EC 1.12.98.1). Catalysed by coenzyme F420 hydrogenase subunit beta: G5B39_00075.
  UDP-N-acetylmuramoyl-L-alanine <=> UDP-N-acetylmuramate. ATP + UDP-N-acetylmuramate + L-Alanine <=> ADP + Orthophosphate + UDP-N-acetylmuramoyl-L-alanine (R03193, EC 6.3.2.8). Catalysed by UDP-N-acetylmuramate--alanine ligase: G5B39_06790.
  O-Acetyl-L-homoserine <=> L-Cystathionine. O-Acetyl-L-homoserine + L-Cysteine <=> L-Cystathionine + Acetate (R03217, EC 2.5.1.48). Catalysed by cystathionine gamma-synthase: G5B39_11965.
  4-Trimethylammoniobutanal <=> 4-Trimethylammoniobutanoate. 4-Trimethylammoniobutanal + NAD+ + H2O <=> 4-Trimethylammoniobutanoate + NADH + H+ (R03283, EC 1.2.1.3). Catalysed by aldehyde dehydrogenase (NAD+): G5B39_03195, G5B39_03575, G5B39_04095, G5B39_15305.
  4-Trimethylammoniobutanoate <=> Carnitine. 4-Trimethylammoniobutanoate + 2-Oxoglutarate + Oxygen <=> Carnitine + Succinate + CO2 (R02397, EC 1.14.11.1). Catalysed by gamma-butyrobetaine dioxygenase: G5B39_15310, G5B39_15515.
  2-Carboxy-2,5-dihydro-5-oxofuran-2-acetate <=> 2-Oxo-2,3-dihydrofuran-5-acetate. 2-Carboxy-2,5-dihydro-5-oxofuran-2-acetate <=> 2-Oxo-2,3-dihydrofuran-5-acetate + CO2 (R03470, EC 4.1.1.44). Catalysed by 4-carboxymuconolactone decarboxylase: G5B39_00545.
  2',3'-Cyclic AMP <=> 3'-AMP. 2',3'-Cyclic AMP + H2O <=> 3'-AMP (R03537, EC 3.1.4.16). Catalysed by 2',3'-cyclic-nucleotide 2'-phosphodiesterase / 3'-nucleotidase: G5B39_12775; 2',3'-cyclic-nucleotide 2'-phosphodiesterase: G5B39_07930.
  3'-AMP <=> Adenosine. 3'-AMP + H2O <=> Adenosine + Orthophosphate (R01562, EC 3.1.3.6). Catalysed by 2',3'-cyclic-nucleotide 2'-phosphodiesterase / 3'-nucleotidase: G5B39_12775; 5'/3'-nucleotidase: surE.
  2',3'-Cyclic UMP <=> 3'-UMP. 2',3'-Cyclic UMP + H2O <=> 3'-UMP (R03538, EC 3.1.4.16). Catalysed by 2',3'-cyclic-nucleotide 2'-phosphodiesterase / 3'-nucleotidase: G5B39_12775; 2',3'-cyclic-nucleotide 2'-phosphodiesterase: G5B39_07930.
  3'-UMP <=> Uridine. 3'-UMP + H2O <=> Uridine + Orthophosphate (R01877, EC 3.1.3.6). Catalysed by 2',3'-cyclic-nucleotide 2'-phosphodiesterase / 3'-nucleotidase: G5B39_12775; 5'/3'-nucleotidase: surE.
  Cyanate <=> Carbamate. Cyanate + H+ + HCO3- <=> CO2 + Carbamate (R03546, EC 4.2.1.104). Catalysed by cyanate lyase: cynS (G5B39_16520).
  Carbamate <=> Carbamoyl phosphate. ATP + Carbamate <=> ADP + Carbamoyl phosphate (R01395, EC 6.3.5.5). Catalysed by carbamoyl-phosphate synthase large subunit: carB; carbamoyl-phosphate synthase small subunit: carA.
  L-Selenocysteine <=> L-Alanine + Hydrogen selenide. L-Selenocysteine + Reduced acceptor <=> Hydrogen selenide + L-Alanine + Acceptor (R03599, EC 4.4.1.16). Catalysed by cysteine desulfurase / selenocysteine lyase: G5B39_07820.
  Hydrogen selenide <=> Selenophosphoric acid. ATP + Hydrogen selenide + H2O <=> AMP + Selenophosphoric acid + Orthophosphate (R03595, EC 2.7.9.3). Catalysed by selenide, water dikinase: selD (G5B39_00660).
  Phylloquinone <=> Phylloquinol. Phylloquinone + NADH + H+ <=> Phylloquinol + NAD+ (R03816, EC 1.6.5.2). Catalysed by NAD(P)H dehydrogenase (quinone): G5B39_00275, G5B39_00280.
  Glutaminyl-tRNA <=> L-Glutamyl-tRNA(Gln). Glutaminyl-tRNA + L-Glutamate + Orthophosphate + ADP <=> L-Glutamyl-tRNA(Gln) + L-Glutamine + ATP + H2O (R03905, EC 6.3.5.7). Catalysed by aspartyl-tRNA(Asn)/glutamyl-tRNA(Gln) amidotransferase subunit A: G5B39_03500, gatA (G5B39_11300); aspartyl-tRNA(Asn)/glutamyl-tRNA(Gln) amidotransferase subunit B: gatB (G5B39_07265); aspartyl-tRNA(Asn)/glutamyl-tRNA(Gln) amidotransferase subunit C: gatC (G5B39_11305).
  2',3'-Cyclic CMP <=> 3'-CMP. 2',3'-Cyclic CMP + H2O <=> 3'-CMP (R03929, EC 3.1.4.16). Catalysed by 2',3'-cyclic-nucleotide 2'-phosphodiesterase / 3'-nucleotidase: G5B39_12775; 2',3'-cyclic-nucleotide 2'-phosphodiesterase: G5B39_07930.
  3'-CMP <=> Cytidine. 3'-CMP + H2O <=> Cytidine + Orthophosphate (R02370, EC 3.1.3.6). Catalysed by 2',3'-cyclic-nucleotide 2'-phosphodiesterase / 3'-nucleotidase: G5B39_12775; 5'/3'-nucleotidase: surE.
  3-Hydroxyisovaleryl-CoA <=> 3-Methylcrotonyl-CoA. 3-Hydroxyisovaleryl-CoA <=> 3-Methylcrotonyl-CoA + H2O (R04137, EC 4.2.1.17). Catalysed by 3-hydroxyacyl-CoA dehydrogenase / enoyl-CoA hydratase / 3-hydroxybutyryl-CoA epimerase: G5B39_00385.
  2-Aminoethylphosphonate <=> Phosphonoacetaldehyde. 2-Aminoethylphosphonate + Pyruvate <=> Phosphonoacetaldehyde + L-Alanine (R04152, EC 2.6.1.37). Catalysed by 2-aminoethylphosphonate-pyruvate transaminase: G5B39_15470.
  alpha-D-Galactosyl-(1->4)-beta-D-galactosyl-(1->4)-beta-D-glucosyl-(1<->1)-ceramide <=> Lactosylceramide. alpha-D-Galactosyl-(1->4)-beta-D-galactosyl-(1->4)-beta-D-glucosyl-(1<->1)-ceramide + H2O <=> D-Galactose + Lactosylceramide (R03618, EC 3.2.1.22). Catalysed by alpha-galactosidase: G5B39_00740.
  (2S,3S)-3-Hydroxy-2-methylbutanoyl-CoA <=> 2-Methylacetoacetyl-CoA. (2S,3S)-3-Hydroxy-2-methylbutanoyl-CoA + NAD+ <=> 2-Methylacetoacetyl-CoA + NADH + H+ (R04203, EC 1.1.1.35). Catalysed by 3-hydroxyacyl-CoA dehydrogenase / enoyl-CoA hydratase / 3-hydroxybutyryl-CoA epimerase: G5B39_00385.
  (2S,3S)-3-Hydroxy-2-methylbutanoyl-CoA <=> 2-Methylbut-2-enoyl-CoA. (2S,3S)-3-Hydroxy-2-methylbutanoyl-CoA <=> 2-Methylbut-2-enoyl-CoA + H2O (R04204, EC 4.2.1.17). Catalysed by 3-hydroxyacyl-CoA dehydrogenase / enoyl-CoA hydratase / 3-hydroxybutyryl-CoA epimerase: G5B39_00385.
  Phenylpropanoate <=> cis-3-(Carboxy-ethyl)-3,5-cyclo-hexadiene-1,2-diol. Phenylpropanoate + Oxygen + NADH + H+ <=> cis-3-(Carboxy-ethyl)-3,5-cyclo-hexadiene-1,2-diol + NAD+ (R06782, EC 1.14.12.19). Catalysed by 3-phenylpropionate/trans-cinnamate dioxygenase ferredoxin reductase component: G5B39_17035.
  5-Hydroxyindoleacetaldehyde <=> 5-Hydroxyindoleacetate. 5-Hydroxyindoleacetaldehyde + NAD+ + H2O <=> 5-Hydroxyindoleacetate + H+ + NADH (R04903, EC 1.2.1.3). Catalysed by aldehyde dehydrogenase (NAD+): G5B39_03195, G5B39_03575, G5B39_04095, G5B39_15305.
  L-Selenocysteine <=> L-Selenocystathionine. O-Phosphorylhomoserine + L-Selenocysteine <=> L-Selenocystathionine + Orthophosphate (R04944, EC 2.5.1.48). Catalysed by cystathionine gamma-synthase: G5B39_11965.
  L-Selenocystathionine <=> Selenohomocysteine. L-Selenocystathionine + H2O <=> Selenohomocysteine + Ammonia + Pyruvate (R04941, EC 4.4.1.13). Catalysed by cysteine-S-conjugate beta-lyase: G5B39_01120, G5B39_15875.
  Selenohomocysteine <=> L-Selenomethionine. Selenohomocysteine + 5-Methyltetrahydropteroyltri-L-glutamate <=> L-Selenomethionine + Tetrahydropteroyltri-L-glutamate (R09365, EC 2.1.1.13). Catalysed by 5-methyltetrahydrofolate--homocysteine methyltransferase: G5B39_07060, metH, G5B39_08075, bmt.
  L-Selenomethionine <=> Selenomethionyl-tRNA(Met). ATP + L-Selenomethionine + tRNA(Met) <=> AMP + Diphosphate + Selenomethionyl-tRNA(Met) (R04773, EC 6.1.1.10). Catalysed by methionyl-tRNA synthetase: G5B39_08135.
  L-Selenocysteine <=> L-Selenocystathionine. O-Succinyl-L-homoserine + L-Selenocysteine <=> L-Selenocystathionine + Succinate (R04946, EC 2.5.1.48). Catalysed by cystathionine gamma-synthase: G5B39_11965.
  2',3'-Cyclic GMP <=> Guanosine 3'-phosphate. 2',3'-Cyclic GMP + H2O <=> Guanosine 3'-phosphate (R05135, EC 3.1.4.16). Catalysed by 2',3'-cyclic-nucleotide 2'-phosphodiesterase / 3'-nucleotidase: G5B39_12775; 2',3'-cyclic-nucleotide 2'-phosphodiesterase: G5B39_07930.
  Guanosine 3'-phosphate <=> Guanosine. Guanosine 3'-phosphate + H2O <=> Guanosine + Orthophosphate (R02148, EC 3.1.3.6). Catalysed by 2',3'-cyclic-nucleotide 2'-phosphodiesterase / 3'-nucleotidase: G5B39_12775; 5'/3'-nucleotidase: surE.
  Ethanol <=> Acetaldehyde. Ethanol + 2 Ferricytochrome c <=> 2 Ferrocytochrome c + Acetaldehyde + 2 H+ (R05198, EC 1.1.2.8). Catalysed by alcohol dehydrogenase (cytochrome c): G5B39_16445.
  trans-3-Chloroacrylic acid <=> trans-3-Chloroallyl aldehyde. trans-3-Chloroallyl aldehyde + H2O <=> trans-3-Chloroacrylic acid + 2 H+ (R05237, EC 1.2.1.3). Catalysed by aldehyde dehydrogenase (NAD+): G5B39_03195, G5B39_03575, G5B39_04095, G5B39_15305.
  trans-3-Chloroallyl aldehyde <=> trans-3-Chloro-2-propene-1-ol. trans-3-Chloro-2-propene-1-ol + NAD+ <=> trans-3-Chloroallyl aldehyde + NADH + H+ (R05233, EC 1.1.1.1). Catalysed by S-(hydroxymethyl)glutathione dehydrogenase / alcohol dehydrogenase: G5B39_02040.
  cis-3-Chloroacrylic acid <=> cis-3-Chloroallyl aldehyde. cis-3-Chloroallyl aldehyde + H2O <=> cis-3-Chloroacrylic acid + 2 H+ (R05238, EC 1.2.1.3). Catalysed by aldehyde dehydrogenase (NAD+): G5B39_03195, G5B39_03575, G5B39_04095, G5B39_15305.
  cis-3-Chloroallyl aldehyde <=> cis-3-Chloro-2-propene-1-ol. cis-3-Chloro-2-propene-1-ol + NAD+ <=> cis-3-Chloroallyl aldehyde + NADH + H+ (R05234, EC 1.1.1.1). Catalysed by S-(hydroxymethyl)glutathione dehydrogenase / alcohol dehydrogenase: G5B39_02040.
  Chloroacetic acid <=> Chloroacetaldehyde. Chloroacetaldehyde + NAD+ + H2O <=> Chloroacetic acid + NADH + H+ (R05286, EC 1.2.1.3). Catalysed by aldehyde dehydrogenase (NAD+): G5B39_03195, G5B39_03575, G5B39_04095, G5B39_15305.
  Chloroacetaldehyde <=> 2-Chloroethanol. 2-Chloroethanol + 2 Ferricytochrome c <=> Chloroacetaldehyde + 2 Ferrocytochrome c + 2 H+ (R05285, EC 1.1.2.8). Catalysed by alcohol dehydrogenase (cytochrome c): G5B39_16445.
  Chloroacetic acid <=> Glycolate. Chloroacetic acid + H2O <=> Glycolate + Hydrochloric acid (R05287, EC 3.8.1.2). Catalysed by 2-haloacid dehalogenase: G5B39_01980.
  cis-2-Chloro-4-carboxymethylenebut-2-en-1,4-olide <=> 2-Chloromaleylacetate. cis-2-Chloro-4-carboxymethylenebut-2-en-1,4-olide + H2O <=> 2-Chloromaleylacetate (R05511, EC 3.1.1.45). Catalysed by carboxymethylenebutenolidase: G5B39_03405.
  Biuret <=> Urea-1-carboxylate. Biuret + H2O <=> Urea-1-carboxylate + Ammonia (R05563, EC 3.5.1.84). Catalysed by biuret amidohydrolase: G5B39_16785, G5B39_16795.
  Cobalt-precorrin 3 <=> Cobalt-precorrin 4. Cobalt-precorrin 3 + S-Adenosyl-L-methionine <=> Cobalt-precorrin 4 + S-Adenosyl-L-homocysteine (R05809, EC 2.1.1.131). Catalysed by cobalt-precorrin 5A hydrolase / cobalt-factor III methyltransferase / precorrin-3B C17-methyltransferase: cobJ.
  L-Allothreonine <=> Glycine. L-Allothreonine <=> Glycine + Acetaldehyde (R06171, EC 4.1.2.48). Catalysed by threonine aldolase: G5B39_03380.
  4-Fluoromuconolactone <=> 2-Maleylacetate. 4-Fluoromuconolactone + H2O <=> 2-Maleylacetate + Hydrofluoric acid (R08121, EC 3.1.1.45). Catalysed by carboxymethylenebutenolidase: G5B39_03405.
  Chlorophyll b <=> Chlorophyllide b. Chlorophyllide b + Phytyl diphosphate <=> Chlorophyll b + Diphosphate (R09067, EC 2.5.1.62). Catalysed by chlorophyll/bacteriochlorophyll a synthase: chlG.
  1D-chiro-Inositol <=> 1-Keto-D-chiro-inositol. 1D-chiro-Inositol + NAD+ <=> 1-Keto-D-chiro-inositol + NADH + H+ (R09951, EC 1.1.1.369). Catalysed by myo-inositol 2-dehydrogenase / D-chiro-inositol 1-dehydrogenase: G5B39_08875, iolG.
  Linamarin <=> Acetone cyanohydrin. Linamarin + H2O <=> Acetone cyanohydrin + beta-D-Glucose (R10040, EC 3.2.1.21). Catalysed by beta-glucosidase: G5B39_09270.
  2-Dehydro-3-deoxy-L-fuconate <=> 2,4-Diketo-3-deoxy-L-fuconate. 2-Dehydro-3-deoxy-L-fuconate + NAD+ <=> 2,4-Diketo-3-deoxy-L-fuconate + NADH + H+ (R10690, EC 1.1.1.434). Catalysed by 2-dehydro-3-deoxy-L-fuconate 4-dehydrogenase: G5B39_10220, G5B39_15345.
  (S)-2-Aminobutanoate <=> 2-Oxobutanoate. (S)-2-Aminobutanoate + 2-Oxoglutarate <=> 2-Oxobutanoate + L-Glutamate (R10991, EC 2.6.1.42). Catalysed by branched-chain amino acid aminotransferase: G5B39_02705.
  (S)-2-Aminobutanoate <=> gamma-L-Glutamyl-L-2-aminobutyrate. ATP + L-Glutamate + (S)-2-Aminobutanoate <=> ADP + Orthophosphate + gamma-L-Glutamyl-L-2-aminobutyrate (R10993, EC 6.3.2.2). Catalysed by glutamate---cysteine ligase: G5B39_04470.
  gamma-L-Glutamyl-L-2-aminobutyrate <=> Ophthalmate. ATP + gamma-L-Glutamyl-L-2-aminobutyrate + Glycine <=> ADP + Orthophosphate + Ophthalmate (R10994, EC 6.3.2.3). Catalysed by glutathione synthase: gshB.
  Oxamate <=> Oxalate. Oxamate + H2O <=> Oxalate + Ammonia (R11617, EC 3.5.1.126). Catalysed by oxamate amidohydrolase: G5B39_13930.
  H. pylori KDO2-lipid IVA <=> Stearoyl-KDO2-lipid IVA. Octadecanoyl-[acyl-carrier protein] + H. pylori KDO2-lipid IVA <=> Stearoyl-KDO2-lipid IVA + Acyl-carrier protein (R12193, EC 2.3.1.-). Catalysed by Kdo2-lipid IVA lauroyltransferase/acyltransferase: G5B39_09760.
  Acyl-[acyl-carrier protein] <=> Acyl phosphate. Acyl-[acyl-carrier protein] + Orthophosphate <=> Acyl phosphate + Acyl-carrier protein (R12240, EC 2.3.1.274). Catalysed by phosphate acyltransferase: plsX (G5B39_07365).
  Daidzin <=> Daidzein. Daidzin + H2O <=> Daidzein + beta-D-Glucose (R13051, EC 3.2.1.21). Catalysed by beta-glucosidase: G5B39_09270.
  Acyl-[acyl-carrier protein] + Malonyl-[acyl-carrier protein] <=> 3-Oxoacyl-[acyl-carrier protein] + CO2 + Acyl-carrier protein (R02768, EC 2.3.1.179, 2.3.1.41). Catalysed by 3-oxoacyl-[acyl-carrier-protein] synthase I: fabB; 3-oxoacyl-[acyl-carrier-protein] synthase II: fabF.
  Magnesium protoporphyrin monomethyl ester + S-Adenosyl-L-methionine + H2O <=> 13(1)-Hydroxy-magnesium-protoporphyrin IX 13-monomethyl ester + 5'-Deoxyadenosine + L-Methionine (R06268, EC 1.21.98.3). Catalysed by anaerobic magnesium-protoporphyrin IX monomethyl ester cyclase: bchE (G5B39_14450).
  13(1)-Hydroxy-magnesium-protoporphyrin IX 13-monomethyl ester + S-Adenosyl-L-methionine <=> 13(1)-Oxo-magnesium-protoporphyrin IX 13-monomethyl ester + 5'-Deoxyadenosine + L-Methionine (R06269, EC 1.21.98.3). Catalysed by anaerobic magnesium-protoporphyrin IX monomethyl ester cyclase: bchE.
  13(1)-Oxo-magnesium-protoporphyrin IX 13-monomethyl ester + S-Adenosyl-L-methionine <=> Divinylprotochlorophyllide + 5'-Deoxyadenosine + L-Methionine (R06270, EC 1.21.98.3). Catalysed by anaerobic magnesium-protoporphyrin IX monomethyl ester cyclase: bchE.

Other genes on the map:
  ccoN (G5B39_12715): cytochrome-c oxidase, cbb3-type subunit I [K00404; EC 7.1.1.9]
  ccoO (G5B39_12710): cytochrome c oxidase cbb3-type subunit II [K00405]
  ccoP (G5B39_12700): cytochrome c oxidase cbb3-type subunit III [K00406]
  G5B39_12705: cbb3-type cytochrome c oxidase subunit 3 [K00407]
  petA (G5B39_05615): ubiquinol-cytochrome c reductase iron-sulfur subunit [K00411; EC 7.1.1.8]
  petA (G5B39_18295): ubiquinol-cytochrome c reductase iron-sulfur subunit [K00411; EC 7.1.1.8]
  cydX (G5B39_07020): cytochrome bd-I oxidase subunit CydX [K00424; EC 7.1.1.7]
  G5B39_12885: F0F1 ATP synthase subunit A [K02108]
  G5B39_05525: F0F1 ATP synthase subunit alpha [K02111; EC 7.1.2.2, 7.2.2.1]
  atpD (G5B39_05535): F0F1 ATP synthase subunit beta [K02112; EC 7.1.2.2, 7.2.2.1]
  G5B39_05520: F0F1 ATP synthase subunit delta [K02113]
  G5B39_05530: F0F1 ATP synthase subunit gamma [K02115]
  G5B39_00835: cytochrome c oxidase assembly protein [K02258]
  ctaD (G5B39_10940): cytochrome c oxidase subunit I [K02274; EC 7.1.1.9]
  coxB (G5B39_00850): cytochrome c oxidase subunit II [K02275; EC 7.1.1.9]
  G5B39_00830: cytochrome c oxidase subunit 3 [K02276; EC 7.1.1.9]
  G5B39_15365: ribose ABC transporter [K02431; EC 5.1.3.29]
  G5B39_06755: penicillin-binding protein 2 [K03587; EC 3.4.16.4]
  mtgA (G5B39_02730): monofunctional biosynthetic peptidoglycan transglycosylase [K03814; EC 2.4.99.28]
  G5B39_09070: penicillin-binding protein 1A [K05366; EC 2.4.99.28, 3.4.16.4]
  mrdA (G5B39_11495): penicillin-binding protein 2 [K05515; EC 3.4.16.4]
  G5B39_10590: D-alanyl-D-alanine carboxypeptidase [K07258; EC 3.4.16.4]
  G5B39_12675: serine hydrolase [K07258; EC 3.4.16.4]
  dacB (G5B39_06140): D-alanyl-D-alanine carboxypeptidase\/D-alanyl-D-alanine-endopeptidase [K07259; EC 3.4.16.4, 3.4.21.-]
  G5B39_02775: c-type cytochrome [K08738]
  G5B39_08865: LLM class flavin-dependent oxidoreductase [K26058; EC 1.14.14.181]

This pathway is Metabolic pathways - Rhodobacteraceae bacterium SC52.
KEGG pathway faq01100

Modules complete in this genome:
  Valine/isoleucine biosynthesis, pyruvate => valine / 2-oxobutanoate => isoleucine (M00019)
  Serine biosynthesis, glycerate-3P => serine (M00020)
  Cysteine biosynthesis, serine => cysteine (M00021)
  Shikimate pathway, phosphoenolpyruvate + erythrose-4P => chorismate (M00022)
  Phenylalanine biosynthesis, chorismate => phenylpyruvate => phenylalanine (M00024)
  C10-C20 isoprenoid biosynthesis, bacteria (M00364)
  Ornithine biosynthesis, glutamate => ornithine (M00028)
  Pyrimidine degradation, uracil => beta-alanine, thymine => 3-aminoisobutanoate (M00046)
  De novo purine biosynthesis, PRPP + glutamine => IMP (M00048)
  Adenine ribonucleotide biosynthesis, IMP => ADP,ATP (M00049)
  Guanine ribonucleotide biosynthesis, IMP => GDP,GTP (M00050)
  Pyrimidine ribonucleotide biosynthesis, UMP => UDP/UTP,CDP/CTP (M00052)
  Cytochrome c oxidase, cbb3-type (M00156)
  Ectoine biosynthesis, aspartate => ectoine (M00033)
  Tyrosine biosynthesis, chorismate => arogenate => tyrosine (M00040)
  beta-Oxidation, acyl-CoA synthesis (M00086)
  Glucuronate degradation, glucuronate => pyruvate + glyceraldehyde-3P (M00061)
  C1-unit interconversion, prokaryotes (M00140)
  Cytochrome bd ubiquinol oxidase (M00153)
  NADH:quinone oxidoreductase, prokaryotes (M00144)
  Succinate dehydrogenase, prokaryotes (M00149)
  Citrate cycle, first carbon oxidation, oxaloacetate => 2-oxoglutarate (M00010)
  Citrate cycle, second carbon oxidation, 2-oxoglutarate => oxaloacetate (M00011)
  Glycolysis, core module involving three-carbon compounds (M00002)
  Gluconeogenesis, oxaloacetate => fructose-6P (M00003)
  PRPP biosynthesis, ribose-5P => PRPP (M00005)
  Glutathione biosynthesis, glutamate => glutathione (M00118)
  Pentose phosphate pathway, non-oxidative phase, fructose-6P => ribose-5P (M00007)
  Entner-Doudoroff pathway, glucose-6P => glyceraldehyde-3P + pyruvate (M00008)
  Citrate cycle (TCA cycle, Krebs cycle) (M00009)
  Proline biosynthesis, glutamate => proline (M00015)
  Lysine biosynthesis, succinyl-DAP pathway, aspartate => lysine (M00016)
  Methionine biosynthesis, aspartate => homoserine => methionine (M00017)
  Coenzyme A biosynthesis, pantothenate => CoA (M00120)
  Ethylmalonyl pathway (M00373)
  Cobalamin biosynthesis, cobyrinate a,c-diamide => cobalamin (M00122)
  C5 isoprenoid biosynthesis, non-mevalonate pathway (M00096)
  Lycopene biosynthesis, geranylgeranyl-PP => lycopene (M00097)
  Propanoyl-CoA metabolism, propanoyl-CoA => succinyl-CoA (M00741)
  Cytochrome bc1 complex respiratory unit (M00151)
  Cytochrome c oxidase, prokaryotes (M00155)
  UDP-Glc biosynthesis, Glc => UDP-Glc (M00549)
  Glycine cleavage system (M00621)
  Assimilatory nitrate reduction, nitrate => ammonia (M00531)
  Sulfur oxidation, SOX system, thiosulfate => sulfate (M00595)
  Isoleucine biosynthesis, threonine => 2-oxobutanoate => isoleucine (M00570)
  F-type ATPase, prokaryotes and chloroplasts (M00157)
  Leucine biosynthesis, 2-oxoisovalerate => 2-oxoisocaproate (M00432)
  Fatty acid biosynthesis, initiation (M00082)
  Fatty acid biosynthesis, elongation (M00083)
  Pyruvate oxidation, pyruvate => acetyl-CoA (M00307)
  Phosphatidylethanolamine (PE) biosynthesis, PA => PS => PE (M00093)
  CAM (Crassulacean acid metabolism), light (M00169)
  Arginine biosynthesis, ornithine => arginine (M00844)
  dTDP-L-Rha biosynthesis, Glc-1P => dTDP-L-Rha (M00793)
  Glycogen biosynthesis, glucose-1P => glycogen/starch (M00854)
  Lipoic acid biosynthesis, plants and bacteria, octanoyl-ACP => dihydrolipoyl-E2/H (M00881)
  Molybdenum cofactor biosynthesis, GTP => molybdenum cofactor (M00880)
  Proline degradation, proline => glutamate (M00970)
  Guanine ribonucleotide degradation, GMP => Urate (M00959)
  UDP-GlcNAc biosynthesis, prokaryotes, Fru-6P => UDP-GlcNAc (M00909)
  Adenine ribonucleotide degradation, AMP => Urate (M00958)
  Thiamine salvage pathway, HMP/HET => TMP (M00899)
  UDP-MurNAc biosynthesis, Fru-6P => UDP-MurNAc (M00995)
  Spirilloxanthin biosynthesis, bacteria, lycopene => spirilloxanthin (M01039)
  UDP-GlcA/GalA biosynthesis, UDP-Glc => UDP-GlcA => UDP-GalA (M00999)
  Sulfoquinovose degradation, sulfoquinovose => glucose (M01051)
  CMP-Leg5Ac7Ac biosynthesis, UDP-BacNAc4NAc => CMP-Leg5Ac7Ac (M01011)
  GDP-Man biosynthesis, Fru-6P => GDP-Man (M01000)

Related pathways:
  Glycolysis / Gluconeogenesis; Citrate cycle (TCA cycle); Pentose phosphate pathway; Pentose and glucuronate interconversions; Fructose and mannose metabolism; Galactose metabolism; Ascorbate and aldarate metabolism; Fatty acid biosynthesis; Fatty acid degradation; Mycolic acid biosynthesis; Secondary bile acid biosynthesis; Ubiquinone and other terpenoid-quinone biosynthesis; Oxidative phosphorylation; Arginine biosynthesis; Purine metabolism; Pyrimidine metabolism; Alanine, aspartate and glutamate metabolism; Glycine, serine and threonine metabolism; Monobactam biosynthesis; Cysteine and methionine metabolism; Valine, leucine and isoleucine degradation; Valine, leucine and isoleucine biosynthesis; Lysine biosynthesis; Lysine degradation; Arginine and proline metabolism; Carbapenem biosynthesis; Histidine metabolism; Tyrosine metabolism; Phenylalanine metabolism; Benzoate degradation; Tryptophan metabolism; Phenylalanine, tyrosine and tryptophan biosynthesis; Novobiocin biosynthesis; beta-Alanine metabolism; Taurine and hypotaurine metabolism; Phosphonate and phosphinate metabolism; Selenocompound metabolism; Cyanoamino acid metabolism; D-Amino acid metabolism; Glutathione metabolism; Starch and sucrose metabolism; Amino sugar and nucleotide sugar metabolism; Streptomycin biosynthesis; Polyketide sugar unit biosynthesis; Acarbose and validamycin biosynthesis; Lipopolysaccharide biosynthesis; Biosynthesis of various nucleotide sugars; Exopolysaccharide biosynthesis; Peptidoglycan biosynthesis; Teichoic acid biosynthesis; Glycerolipid metabolism; Inositol phosphate metabolism; Glycerophospholipid metabolism; Sulfoquinovose metabolism; Sphingolipid metabolism; Pyruvate metabolism; Chloroalkane and chloroalkene degradation; Naphthalene degradation; Glyoxylate and dicarboxylate metabolism; Propanoate metabolism; Butanoate metabolism; C5-Branched dibasic acid metabolism; One carbon pool by folate; Methane metabolism; Carbon fixation by Calvin cycle; Other carbon fixation pathways; Thiamine metabolism; Riboflavin metabolism; Vitamin B6 metabolism; Nicotinate and nicotinamide metabolism; Pantothenate and CoA biosynthesis; Biotin metabolism; Lipoic acid metabolism; Folate biosynthesis; Atrazine degradation; Porphyrin metabolism; Terpenoid backbone biosynthesis; Carotenoid biosynthesis; Pinene, camphor and geraniol degradation; Nitrogen metabolism; Sulfur metabolism; Caprolactam degradation; Degradation of flavonoids; Biosynthesis of various plant secondary metabolites; Biosynthesis of unsaturated fatty acids
